4_gapfilling_aucome (AuReMe/MeneVal): partial TCA cycle (obligate autotrophs)
Organism: an organism or community that the file does not name
8 reactions and 21 genes.

reaction | equation | compartment | EC | gene rule | PMID
Fumarate hydratase class II | (S)-malate ⇌ H2O + fumarate | cytosol | - | (c2003) or (c2004) or (c5127) | -
Succinate dehydrogenase flavoprotein subunit | an electron-transfer quinone + succinate ⇌ an electron-transfer quinol + fumarate | cytosol | - | (c5241) or (c5242) or (c0802) or (c0801) or (c0131) or (c0798) or (c5239) or (c0800) or (c5240) | -
Malate:quinone oxidoreductase | (S)-malate + an electron-transfer quinone ⇌ an electron-transfer quinol + oxaloacetate | cytosol | - | c2751 | -
Citrate synthase | acetyl-CoA + H2O + oxaloacetate → citrate + CoA + H+ | cytosol | - | (c0452) or (c0796) or (c0797) | -
Aconitate hydratase 2 | citrate ⇌ cis-aconitate + H2O | cytosol | - | (c0848) or (c1745) or (c0147) | -
cis-aconitate hydratase | cis-aconitate + H2O ⇌ D-threo-isocitrate | cytosol | - | (c0848) or (c1745) or (c0147) | -
Isocitrate dehydrogenase (NADP) | D-threo-isocitrate + NADP+ ⇌ 2-oxoglutarate + CO2 + NADPH | cytosol | - | c1517 | -
Phosphoenolpyruvate carboxylase | phosphoenolpyruvate + hydrogencarbonate → phosphate + oxaloacetate | cytosol | - | c4915 | -

Genes: c0848, c1745, c0147, c0452, c0796, c0797, c2003, c2004, c5127, c1517, c2751, c4915, c5241, c5242, c0802, c0801, c0131, c0798, c5239, c0800, c5240